# Mismatch repair - Erythrobacter sp. SDW2
KEGG pathway erys03430
Organism: Erythrobacter sp. SDW2 (Prokaryotes > Bacteria > Alphaproteobacteria > Erythrobacter)
Derived from the reference map by orthology, which does not show that the pathway is active here.
Only part of this genome's gene assignments is listed here.
Class: Genetic Information Processing > Replication and repair

[Genes]
  ligA (LY632_07615): DNA ligase (NAD+) [K01972; EC 6.5.1.2]
  dnaE (LY632_07815): DNA polymerase III subunit alpha [K02337; EC 2.7.7.7]
  dnaN (LY632_07495): DNA polymerase III subunit beta [K02338; EC 2.7.7.7]
  dnaQ (LY632_02575): DNA polymerase III subunit epsilon [K02342; EC 2.7.7.7]
  LY632_10570: DNA polymerase III subunit gamma/tau [K02343; EC 2.7.7.7]
  mutS (LY632_01470): DNA mismatch repair protein MutS [K03555]
  mutL (LY632_08950): DNA mismatch repair protein MutL [K03572]
  xseA (LY632_02325): exodeoxyribonuclease VII large subunit [K03601; EC 3.1.11.6]
  recJ (LY632_09330): single-stranded-DNA-specific exonuclease [K07462; EC 3.1.-.-]
